miCZ_H (jdtibochab/sensitivityAnalysis): Biosynthesis of unsaturated fatty acids
Organism: an organism or community that the file does not name
12 reactions and 9 genes.

1. 3-oxoacyl-CoA synthase (18:0) (3OACOAS), EC 2.3.1.-
   Malonyl-CoA + Palmitoyl-CoA (n-C16:0CoA) → 3-Oxooctadecanoyl-CoA + CO2 + CoA  (cytoplasm)
   Genes: genemark_Scaffold_898-abinit-gene-0.1
   Note: No references. Homology model indicates that this reaction takes place in the cytoplasm. Gene match with C. variabilis. Reaction from C. reinhardtii.

2. 3-oxoacyl-CoA reductase (18:0) (3OACOAR), EC 1.1.1.-, 1.1.1.100
   3-Oxooctadecanoyl-CoA + H+ + NADPH → 3-Hydroxyoctadecanoyl-CoA + NADP+  (cytoplasm)
   Genes: maker_Scaffold_945-augustus-gene-0.41
   Note: No references. Homology model indicates that this reaction takes place in the cytoplasm. Gene match with C. subellipsoidea and C. reinhardtii. Reaction from C. reinhardtii.

3. 3-hydroxyacyl-CoA dehydratase (18:1(2E)) (ECOAH8), EC 4.2.1.-
   3-Hydroxyoctadecanoyl-CoA → H2O + (2E)-Octadecenoyl-CoA  (cytoplasm)
   Genes: maker_Scaffold_435-augustus-gene-0.165
   Note: No references. Homology model indicates that this reaction takes place in the cytoplasm. Gene match with C. variabilis. Reaction from C. reinhardtii.

4. trans-2-enoyl-CoA reductase (18:0) (NADPH) (ECOAR), EC 1.3.1.-, 1.3.1.38
   H+ + NADPH + (2E)-Octadecenoyl-CoA → NADP+ + Stearoyl-CoA (n-C18:0CoA)  (cytoplasm)
   Genes: maker_Scaffold_208-augustus-gene-0.138
   Note: No references. Homology model indicates that this reaction takes place in the cytoplasm. Gene match with C. variabilis. Reaction from C. reinhardtii.

5. stearoyl-CoA delta9-desaturase (COA1819ZD9DS), EC 1.14.19.1
   2 Ferrocytochrome b5 + 2 H+ + O2 + Stearoyl-CoA (n-C18:0CoA) → 2 Ferricytochrome b5 + 2 H2O + (9Z)-octadecenoyl-coa  (cytoplasm)
   Genes: maker_Scaffold_875-augustus-gene-0.215
   Note: Behrouzian et al. examine this reaction in Chlorella vulgaris. Homology model indicates that this reaction takes place in the cytoplasm. Gene match with C. variabilis. Reaction from C. reinhardtii.

6. fatty-acyl-CoA hydrolase (18:1(9Z)) (FACOAE1819Z), EC 3.1.2.2
   H2O + (9Z)-octadecenoyl-coa → CoA + H+ + octadecenoate (18:1(9Z))  (cytoplasm)
   Genes: (maker_Scaffold_1174-snap-gene-0.56) or (augustus_masked_Scaffold_1174-abinit-gene-0.2)
   Note: Behrouzian et al. examine this reaction in Chlorella vulgaris. Homology model indicates that this reaction takes place in the cytoplasm. Gene match with C. variabilis. Reaction from C. reinhardtii.

7. stearoyl-CoA hydrolase (FACOAE180), EC 3.1.2.2
   H2O + Stearoyl-CoA (n-C18:0CoA) → CoA + H+ + octadecanoate (n-C18:0)  (cytoplasm)
   Genes: (maker_Scaffold_1174-snap-gene-0.56) or (augustus_masked_Scaffold_1174-abinit-gene-0.2)
   Note: Behrouzian et al. examine this reaction in Chlorella vulgaris. Homology model indicates that this reaction takes place in the cytoplasm. Gene match with C. variabilis. Reaction from C. reinhardtii.

8. palmitoyl-CoA hydrolase (16:0) (FACOAE160), EC 3.1.2.2
   H2O + Palmitoyl-CoA (n-C16:0CoA) → CoA + H+ + Hexadecanoate (n-C16:0)  (cytoplasm)
   Genes: (maker_Scaffold_1174-snap-gene-0.56) or (augustus_masked_Scaffold_1174-abinit-gene-0.2)
   Note: Behrouzian et al. examine this reaction in Chlorella vulgaris. Homology model indicates that this reaction takes place in the cytoplasm. Gene match with C. variabilis. Reaction from C. reinhardtii.

9. linoleoyl-CoA hydrolase (18:2(9Z,12Z)) (FACOAE1829Z12Z), EC 3.1.2.2
   H2O + linoleic coenzyme A → CoA + H+ + linoleic acid (all cis C18:2) n-6  (cytoplasm)
   Genes: (maker_Scaffold_1174-snap-gene-0.56) or (augustus_masked_Scaffold_1174-abinit-gene-0.2)
   Note: Behrouzian et al. examine this reaction in Chlorella vulgaris. Homology model indicates that this reaction takes place in the cytoplasm. Gene match with C. variabilis. Reaction from C. reinhardtii.

10. alpha-Linolenoyl-CoA hydrolase (18:3(9Z,12Z,15Z)) (FACOAE1839Z12Z15Z), EC 3.1.2.2
   H2O + alpha-Linolenoyl-CoA → CoA + H+ + alpha-Linolenic acid, C18:3, n-3  (cytoplasm)
   Genes: (maker_Scaffold_1174-snap-gene-0.56) or (augustus_masked_Scaffold_1174-abinit-gene-0.2)
   Note: Behrouzian et al. examine this reaction in Chlorella vulgaris. Homology model indicates that this reaction takes place in the cytoplasm. Gene match with C. variabilis. Reaction from C. reinhardtii.

11. Linoleoyl-CoA, hydrogen-donor:oxygen oxidoreductase (LNLCCOAOR), EC 1.14.19.3
   H+ + linoleic coenzyme A + NADH + O2 → 2 H2O + gamma-linolenoyl-CoA + NAD+  (cytoplasm)
   Genes: (maker_Scaffold_1346-augustus-gene-0.80) or (maker_Scaffold_978-augustus-gene-0.11)
   Note: Desaturase in green algae

12. gamma-Linolenoyl-CoA hydrolase (18:3(6Z,9Z,12Z)) (FACOAE1836Z9Z12Z), EC 3.1.2.2
   H2O + gamma-linolenoyl-CoA → CoA + H+ + gamma-linolenic acid  (cytoplasm)
   Genes: maker_Scaffold_1174-snap-gene-0.56
   Note: Behrouzian et al. examine this reaction in Chlorella vulgaris. Homology model indicates that this reaction takes place in the cytoplasm. Gene match with C. variabilis. Reaction from C. reinhardtii.